1,3-propanediol biosynthesis (engineered) in an organism or community that the file does not name
Subsystem of filtered-Reactions.tbl (DriesClose/Validation-PaRMMoSaHN), a genome-scale metabolic model of an organism or community that the file does not name. It holds 28 reactions and 6 genes.

reaction | equation | compartment | EC | gene rule | PMID
rxn00216_c0: ATP:D-glucose 6-phosphotransferase | D-Glucose + ATP -> H+ + ADP + D-glucose-6-phosphate | cytosol | 2.7.1.1, 2.7.1.2 | KDHFCO_11945 | -
rxn00558_c0: D-glucose-6-phosphate aldose-ketose-isomerase | D-glucose-6-phosphate <-> D-fructose-6-phosphate | cytosol | 5.3.1.9 | KDHFCO_12730 | -
rxn00545_c0: ATP:D-fructose-6-phosphate 1-phosphotransferase | ATP + D-fructose-6-phosphate -> H+ + ADP + D-fructose-1,6-bisphosphate | cytosol | 2.7.1.11 | KDHFCO_05860 | -
rxn00786_c0: D-fructose-1,6-bisphosphate D-glyceraldehyde-3-phosphate-lyase (glycerone-phosphate-forming) | D-fructose-1,6-bisphosphate <-> Glycerone-phosphate + Glyceraldehyde3-phosphate | cytosol | 4.1.2.13, 4.1.2.7 | KDHFCO_11230 | -
rxn00611_c0: sn-Glycerol-3-phosphate:NAD+ 2-oxidoreductase | H+ + NADH + Glycerone-phosphate -> NAD + Glycerol-3-phosphate | cytosol | 1.1.1.8 | KDHFCO_05840 | -
rxn01334_c0: Sedoheptulose 1,7-bisphosphate D-glyceraldehyde-3-phosphate-lyase | Sedoheptulose 1,7-bisphosphate <-> Glycerone-phosphate + D-Erythrose4-phosphate | cytosol | 4.1.2.13, 4.1.2.7 | KDHFCO_11230 | -
rxn01870_c0: D-Fructose 1-phosphate D-glyceraldehyde-3-phosphate-lyase | D-fructose-1-phosphate <-> Glycerone-phosphate + D-Glyceraldehyde | cytosol | 4.1.2.13, 4.1.2.7 | KDHFCO_11230 | -
rxn15116_c0: beta-D-fructose-1,6-bisphosphate D-glyceraldehyde-3-phosphate-lyase (glycerone-phosphate-forming) | 1,6-di-O-phosphonato-beta-D-fructofuranose <-> Glycerone-phosphate + Glyceraldehyde3-phosphate | cytosol | 4.1.2.13, 4.1.2.7 | KDHFCO_11230 | -
rxn00554_c0: CTP:D-fructose-6-phosphate 1-phosphotransferase | CTP + D-fructose-6-phosphate -> H+ + CDP + D-fructose-1,6-bisphosphate | cytosol | 2.7.1.11 | KDHFCO_05860 | -
rxn00556_c0: UTP:D-fructose-6-phosphate 1-phosphotransferase | UTP + D-fructose-6-phosphate -> H+ + UDP + D-fructose-1,6-bisphosphate | cytosol | 2.7.1.11 | KDHFCO_05860 | -
rxn00557_c0: ITP:D-fructose-6-phosphate 1-phosphotransferase | ITP + D-fructose-6-phosphate -> H+ + IDP + D-fructose-1,6-bisphosphate | cytosol | 2.7.1.11 | KDHFCO_05860 | -
rxn02380_c0: beta-D-Glucose 6-phosphate ketol-isomerase | beta-D-Glucose 6-phosphate <-> D-fructose-6-phosphate | cytosol | 5.3.1.9 | KDHFCO_12730 | -
rxn01977_c0: alpha-D-Glucose 6-phosphate ketol-isomerase | D-glucose-6-phosphate <-> beta-D-Glucose 6-phosphate | cytosol | 5.3.1.9 | KDHFCO_12730 | -
rxn01169_c0: ATP:beta-D-glucose 6-phosphotransferase | beta-D-Glucose + ATP -> H+ + ADP + beta-D-Glucose 6-phosphate | cytosol | 2.7.1.1, 2.7.1.2 | KDHFCO_11945 | -
rxn01343_c0: ATP:Sedoheptulose 7-phosphate 1-phosphotransferase | ATP + Sedoheptulose7-phosphate -> H+ + ADP + Sedoheptulose 1,7-bisphosphate | cytosol | 2.7.1.11 | KDHFCO_05860 | -
rxn01346_c0: CTP:Sedoheptulose 7-phosphate 1-phosphotransferase | CTP + Sedoheptulose7-phosphate -> H+ + CDP + Sedoheptulose 1,7-bisphosphate | cytosol | 2.7.1.11 | KDHFCO_05860 | -
rxn01347_c0: UTP:Sedoheptulose 7-phosphate 1-phosphotransferase | UTP + Sedoheptulose7-phosphate -> H+ + UDP + Sedoheptulose 1,7-bisphosphate | cytosol | 2.7.1.11 | KDHFCO_05860 | -
rxn01348_c0: ITP:Sedoheptulose 7-phosphate 1-phosphotransferase | ITP + Sedoheptulose7-phosphate -> H+ + IDP + Sedoheptulose 1,7-bisphosphate | cytosol | 2.7.1.11 | KDHFCO_05860 | -
rxn02314_c0: ATP:D-tagatose-6-phosphate 1-phosphotransferase | ATP + D-Tagatose 6-phosphate -> H+ + ADP + D-Tagatose 1,6-biphosphate | cytosol | 2.7.1.11 | KDHFCO_05860 or KDHFCO_08145 | -
rxn02315_c0: CTP:D-Tagatose 6-phosphate 1-phosphotransferase | CTP + D-Tagatose 6-phosphate -> H+ + CDP + D-Tagatose 1,6-biphosphate | cytosol | 2.7.1.11 | KDHFCO_05860 | -
rxn02316_c0: UTP:D-Tagatose 6-phosphate 1-phosphotransferase | UTP + D-Tagatose 6-phosphate -> H+ + UDP + D-Tagatose 1,6-biphosphate | cytosol | 2.7.1.11 | KDHFCO_05860 | -
rxn02317_c0: ITP:D-Tagatose 6-phosphate 1-phosphotransferase | ITP + D-Tagatose 6-phosphate -> H+ + IDP + D-Tagatose 1,6-biphosphate | cytosol | 2.7.1.11 | KDHFCO_05860 | -
rxn15249_c0: ATP:alpha-D-glucose 6-phosphotransferase | ATP + ALPHA-D-GLUCOSE -> H+ + ADP + 6-O-phosphonato-alpha-D-glucopyranose | cytosol | 2.7.1.1, 2.7.1.2 | KDHFCO_11945 | -
rxn15364_c0: alpha-D-Glucose 6-phosphate ketol-isomerase | 6-O-phosphonato-alpha-D-glucopyranose <-> 6-O-phosphonato-beta-D-fructofuranose | cytosol | 5.3.1.9 | KDHFCO_12730 | -
rxn15063_c0: CTP:D-fructose-6-phosphate 1-phosphotransferase | CTP + 6-O-phosphonato-beta-D-fructofuranose -> H+ + CDP + 1,6-di-O-phosphonato-beta-D-fructofuranose | cytosol | 2.7.1.11 | KDHFCO_05860 | -
rxn15065_c0: UTP:D-fructose-6-phosphate 1-phosphotransferase | UTP + 6-O-phosphonato-beta-D-fructofuranose -> H+ + UDP + 1,6-di-O-phosphonato-beta-D-fructofuranose | cytosol | 2.7.1.11 | KDHFCO_05860 | -
rxn15066_c0: ITP:D-fructose-6-phosphate 1-phosphotransferase | ITP + 6-O-phosphonato-beta-D-fructofuranose -> H+ + IDP + 1,6-di-O-phosphonato-beta-D-fructofuranose | cytosol | 2.7.1.11 | KDHFCO_05860 | -
rxn15493_c0: ATP:D-fructose-6-phosphate 1-phosphotransferase | ATP + 6-O-phosphonato-beta-D-fructofuranose -> H+ + ADP + 1,6-di-O-phosphonato-beta-D-fructofuranose | cytosol | 2.7.1.11 | KDHFCO_05860 | -

Genes: KDHFCO_11945, KDHFCO_05860, KDHFCO_12730, KDHFCO_05840, KDHFCO_11230, KDHFCO_08145